EMBL GEMs Blautia producta ATCC 27340 DSM 2950: 4 hydroxyphenylacetate catabolism
Organism: Blautia producta ATCC 27340 DSM 2950
7 reactions and 2 genes.
The model file names no subsystems; reactions are grouped by the subsystem or pathway that their identifiers have in BiGG, VMH, KEGG or MetaCyc, so a group may be only a fragment of its pathway.

1. 4 hydroxyphenylacetate 3 monooxygenase FADH2 (4HOXPACMOF), EC 1.14.14.9
   FADH2 + O2 + 4-Hydroxyphenylacetate → FAD + H2O + 3-4-Dihydroxyphenylacetate  (cytosol)
   Genes: thiD

2. 3 4 dihydroxyphenylacetate 2 3 dioxygenase (DHPDO), EC 1.13.11.15
   O2 + 3-4-Dihydroxyphenylacetate → H+ + 2-Hydroxy-5-carboxymethylmuconate-Semialdehyde  (cytosol)

3. 4 carboxy 2 hydroxymuconate 6 semialdehyde dehydrogenase (CMCMSAD), EC 1.2.1.60
   H2O + NAD+ + 2-Hydroxy-5-carboxymethylmuconate-Semialdehyde → 2 H+ + NADH + 5-Carboxymethyl-2-hydroxymuconate  (cytosol)

4. 5 carboxymethyl 2 hydroxymuconate delta isomerase (CMHMI), EC 5.3.3.10
   5-Carboxymethyl-2-hydroxymuconate → 5-Carboxy-2-oxohept-3-enedioate  (cytosol)

5. 5 carboxy 2 oxohept 3 enedioate decarboxylation (OPTCCL)
   H+ + 5-Carboxy-2-oxohept-3-enedioate → CO2 + 2-Hydroxyhepta-2-4-dienedioate  (cytosol)
   Genes: GXM18_RS18890

6. 2hh24dd hydratase (2HH24DDH)
   H2O + 2-Hydroxyhepta-2-4-dienedioate → 4-Hydroxy-2-ketopimelate  (cytosol)

7. 4h2kpi Lyase (4H2KPILY), EC 4.1.2.52
   4-Hydroxy-2-ketopimelate → Pyruvate + Succinic semialdehyde  (cytosol)